Cardiolipin Biosynthesis CL(14:0/i-18:0/22:0/22:0) (SMP0278412)

Organism: Mus musculus
Category: Metabolite Pathway / Metabolic

Summary:
Cardiolipin (CL) is an important component of the inner mitochondrial membrane where it constitutes about 20% of the total lipid composition. It is essential for the optimal function of numerous enzymes that are involved in mitochondrial energy metabolism (Wikipedia). Cardiolipin biosynthesis occurs mainly in the mitochondria, but there also exists an alternative synthesis route for CDP-diacylglycerol that takes place in the endoplasmic reticulum. This second route may supplement this pathway. All membrane-localized enzymes are coloured dark green in the image. First, dihydroxyacetone phosphate (or glycerone phosphate) from glycolysis is used by the cytosolic enzyme glycerol-3-phosphate dehydrogenase [NAD(+)] to synthesize sn-glycerol 3-phosphate. Second, the mitochondrial outer membrane enzyme glycerol-3-phosphate acyltransferase esterifies an acyl-group to the sn-1 position of sn-glycerol 3-phosphate to form 1-acyl-sn-glycerol 3-phosphate (lysophosphatidic acid or LPA). Third, the enzyme 1-acyl-sn-glycerol-3-phosphate acyltransferase converts LPA into phosphatidic acid (PA or 1,2-diacyl-sn-glycerol 3-phosphate) by esterifying an acyl-group to the sn-2 position of the glycerol backbone. PA is then transferred to the inner mitochondrial membrane to continue cardiolipin synthesis. Fourth, magnesium-dependent phosphatidate cytidylyltransferase catalyzes the conversion of PA into CDP-diacylglycerol. Fifth, CDP-diacylglycerol--glycerol-3-phosphate 3-phosphatidyltransferase synthesizes phosphatidylglycerophosphate (PGP). Sixth, phosphatidylglycerophosphatase and protein-tyrosine phosphatase dephosphorylates PGP to form phosphatidylglycerol (PG). Last, cardiolipin synthase catalyzes the synthesis of cardiolipin by transferring a phosphatidyl group from a second CDP-diacylglycerol to PG. It requires a divalent metal cation cofactor.

Proteins:
Glycerol-3-phosphate dehydrogenase [NAD(+)], cytoplasmic (Gpd1, P13707); Glycerol-3-phosphate dehydrogenase [NAD(+)], cytoplasmic (Gpd1, Q5DTS5); 1-Acyl-sn-glycerol-3-phosphate acyltransferase epsilon (Agpat5, Q9D1E8); 1-acyl-sn-glycerol-3-phosphate acyltransferase epsilon (Agpat5, Q8CGN6); Phosphatidate cytidylyltransferase 2 (Cds2, Q99L43); Phosphatidate cytidylyltransferase 2 (Cds2, Q6NSU1); CDP-diacylglycerol--glycerol-3-phosphate 3-phosphatidyltransferase, mitochondrial (Pgs1, Q8BHF7); CDP-diacylglycerol--glycerol-3-phosphate 3-phosphatidyltransferase, mitochondrial (Pgs1, Q8R4R7); Phosphatidylglycerophosphatase and protein-tyrosine phosphatase 1 (Ptpmt1, Q66GT5); Phosphatidylglycerophosphatase and protein-tyrosine phosphatase 1 (Ptpmt1, Q9D622); Glycerol-3-phosphate acyltransferase; Cardiolipin synthase

Genes in the diagram:
Gpam, Crls1

Metabolites:
CDP-DG(22:0/22:0); Coenzyme A; Cytidine monophosphate; Cytidine triphosphate; Dihydroxyacetone phosphate; Glycerol 3-phosphate; Hydrogen Ion; Isooctadecanoyl-CoA; LysoPA(14:0/0:0); NAD; NADH; PG(16:0/16:0); Phosphate; Pyrophosphate; Tetradecanoyl-CoA ; Water

Reactions among these elements:
1. Dihydroxyacetone phosphate + NADH => Glycerol 3-phosphate + NAD; catalyst: Glycerol-3-phosphate dehydrogenase [NAD(+)], cytoplasmic (Gpd1)
2. Tetradecanoyl-CoA  + Glycerol 3-phosphate => Coenzyme A + LysoPA(14:0/0:0); catalyst: Glycerol-3-phosphate acyltransferase (Gpam), glycerol-3-phosphate acyltransferase

References:
PMID 3027100, PMID 3755721, PMID 3015943, PMID 1721057, PMID 16682971, PMID 16141072